# D-Amino acid metabolism - Thermotoga sp. RQ7
KEGG pathway thr00470
Organism: Thermotoga sp. RQ7 (Prokaryotes > Bacteria > Thermotogota > Thermotoga)
The steps and any description are KEGG's general ones. This genome's genes are matched to them by orthology.
Class: Metabolism > Metabolism of other amino acids

Reactions
  D-Alanine => D-Alanyl-D-alanine. ATP + 2 D-Alanine <=> ADP + Orthophosphate + D-Alanyl-D-alanine (R01150, EC 6.3.2.4). Catalysed by D-alanine-D-alanine ligase: TRQ7_03600.
  D-Glutamine => D-Glutamate. D-Glutamine + H2O <=> D-Glutamate + Ammonia (R01579, EC 3.5.1.2). Catalysed by phosphoribosylformylglycinamidine synthase subunit PurQ / glutaminase: TRQ7_08115.
  D-Glutamate => UDP-N-acetylmuramoyl-L-alanyl-D-glutamate. ATP + UDP-N-acetylmuramoyl-L-alanine + D-Glutamate <=> ADP + Orthophosphate + UDP-N-acetylmuramoyl-L-alanyl-D-glutamate (R02783, EC 6.3.2.9). Catalysed by UDP-N-acetylmuramoylalanine--D-glutamate ligase: TRQ7_03725.
  N-Acetyl-D-glutamate <=> N-Acetyl-L-glutamate (R13097, EC 5.1.1.25). Catalysed by L-Ala-D/L-Glu epimerase / N-acetyl-D-glutamate racemase: TRQ7_04940.
  L-Ornithine <=> D-Ornithine (R00672, EC 5.1.1.12). Catalysed by ornithine racemase: TRQ7_05735.
  LL-2,6-Diaminoheptanedioate <=> meso-2,6-Diaminoheptanedioate (R02735, EC 5.1.1.7). Catalysed by diaminopimelate epimerase: TRQ7_06295.
  meso-2,6-Diaminoheptanedioate => L-Lysine. meso-2,6-Diaminoheptanedioate <=> L-Lysine + CO2 (R00451, EC 4.1.1.20). Catalysed by diaminopimelate decarboxylase: TRQ7_06320.
